One subsystem of Lactobacillus plantarum strain DietG20.1.2 (Tjmoutinho/Lactobacillus), a genome-scale metabolic model of Lactiplantibacillus plantarum: 7 reactions and 5 genes.
The model file names no subsystems; reactions are grouped by the subsystem or pathway that their identifiers have in BiGG, VMH, KEGG or MetaCyc, so a group may be only a fragment of its pathway.

- H2O + NAD + D-Erythrose4-phosphate → NADH + 2 H+ + 4-Phosphoerythronate in the cytosol. D-erythrose 4-phosphate:NAD+ oxidoreductase (EC 1.2.1.72), encoded by 1590_._612_._peg_._2120.
- ATP + Pyridoxal ⇌ ADP + Pyridoxal phosphate + H+ in the cytosol. ATP:pyridoxal 5'-phosphotransferase (EC 2.7.1.35), encoded by 1590_._612_._peg_._2267.
- H2O + 4-(Phosphonooxy)-threonine → Phosphate + 4-Hydroxy-L-threonine in the cytosol. O-Phospho-4-hydroxy-L-threonine phospho-lyase (adding water) (EC 4.2.3.1), encoded by 1590_._612_._peg_._3035 or 1590_._612_._peg_._3036.
- ATP + Pyridoxol ⇌ ADP + H+ + Pyridoxine phosphate in the cytosol. ATP:pyridoxine 5'-phosphotransferase (EC 2.7.1.-, 2.7.1.35), encoded by 1590_._612_._peg_._2267.
- ATP + PM ⇌ ADP + H+ + Pyridoxamine phosphate in the cytosol. ATP:pyridoxal 5'-phosphotransferase (EC 2.7.1.35), encoded by 1590_._612_._peg_._2267.
- 2-Oxoglutarate + 4-(Phosphonooxy)-threonine ⇌ L-Glutamate + 2-Oxo-3-hydroxy-4-phosphobutanoate in the cytosol. O-Phospho-4-hydroxy-L-threonine:2-oxoglutarate aminotransferase (EC 2.6.1.52), encoded by 1590_._612_._peg_._1494.
- L-Glutamine + Glyceraldehyde3-phosphate + D-Ribulose5-phosphate → 3 H2O + Phosphate + Pyridoxal phosphate + L-Glutamate + H+ in the cytosol. Pyridoxal 5-phosphate synthase, no gene assigned.

Genes: 1590_._612_._peg_._2120, 1590_._612_._peg_._2267, 1590_._612_._peg_._3035, 1590_._612_._peg_._3036, 1590_._612_._peg_._1494

Subsystem: Vitamin B6 metabolism